Pathway: Cysteine and methionine metabolism - Synechocystis sp. PCC 6803 PCC-N
KEGG pathway sys00270
Organism: Synechocystis sp. PCC 6803 PCC-N (Prokaryotes > Bacteria > Cyanobacteriota > Synechocystis)
The steps and any description are KEGG's general ones. This genome's genes are matched to them by orthology.
Class: Metabolism > Amino acid metabolism

## Cysteine biosynthesis, serine => cysteine (module M00021, complete in this genome)
(1) L-Serine <=> O-Acetyl-L-serine. L-Serine + Acetyl-CoA <=> O-Acetyl-L-serine + CoA (R00586, EC 2.3.1.30). Catalysed by serine O-acetyltransferase: cysE (SYNPCCN_1591).
(2) O-Acetyl-L-serine + Hydrogen sulfide => L-Cysteine. O-Acetyl-L-serine + Hydrogen sulfide <=> L-Cysteine + Acetate (R00897, EC 2.5.1.47). Catalysed by cysteine synthase: cysM (SYNPCCN_0086), cysK (SYNPCCN_0875).

## Methionine biosynthesis, aspartate => homoserine => methionine (module M00017, partly present)
(1) L-Aspartate => 4-Phospho-L-aspartate. ATP + L-Aspartate <=> ADP + 4-Phospho-L-aspartate (R00480, EC 2.7.2.4). Catalysed by aspartate kinase: lysC (SYNPCCN_2970).
(2) 4-Phospho-L-aspartate => L-Aspartate 4-semialdehyde. L-Aspartate 4-semialdehyde + Orthophosphate + NADP+ <=> 4-Phospho-L-aspartate + NADPH + H+ (R02291, EC 1.2.1.11). Catalysed by aspartate-semialdehyde dehydrogenase: asd (SYNPCCN_2904).
(3) L-Aspartate 4-semialdehyde <=> L-Homoserine. L-Homoserine + NAD+ <=> L-Aspartate 4-semialdehyde + NADH + H+ (R01773, EC 1.1.1.3). Catalysed by homoserine dehydrogenase: thrA (SYNPCCN_2360). Alternatively: L-Homoserine + NADP+ <=> L-Aspartate 4-semialdehyde + NADPH + H+ (R01775, EC 1.1.1.3). Catalysed by homoserine dehydrogenase: thrA.
(4) L-Homoserine <=> O-Succinyl-L-homoserine. Reaction R01777. No gene is listed for this step.
(5) O-Succinyl-L-homoserine => L-Cystathionine. Reaction R03260. No gene is listed for this step.
(6) From the product of step 3: L-Homoserine => O-Phospho-L-homoserine. ATP + L-Homoserine <=> ADP + O-Phospho-L-homoserine (R01771, EC 2.7.1.39). Catalysed by homoserine kinase: thrB (SYNPCCN_1114).
(7) O-Phospho-L-homoserine => L-Cystathionine. Reaction R13363. No gene is listed for this step.
(8) L-Cystathionine => L-Homocysteine. Reaction R01286. No gene is listed for this step.
(9) L-Homocysteine => L-Methionine. 5-Methyltetrahydrofolate + L-Homocysteine <=> Tetrahydrofolate + L-Methionine (R00946, EC 2.1.1.13). Catalysed by 5-methyltetrahydrofolate--homocysteine methyltransferase: metH (SYNPCCN_2473).

## Methionine degradation (module M00035, partly present)
(1) L-Methionine => S-Adenosyl-L-methionine. Orthophosphate + Diphosphate + S-Adenosyl-L-methionine <=> ATP + L-Methionine + H2O (R00177, EC 2.5.1.6). Catalysed by S-adenosylmethionine synthetase: metX (SYNPCCN_0311).
(2) S-Adenosyl-L-methionine => S-Adenosyl-L-homocysteine. S-Adenosyl-L-methionine + DNA cytosine <=> S-Adenosyl-L-homocysteine + 5-Methylcytosine in DNA (R04858, EC 2.1.1.37). Catalysed by DNA (cytosine-5)-methyltransferase 1: slr0214 (SYNPCCN_2244).
(3) S-Adenosyl-L-homocysteine => L-Homocysteine. S-Adenosyl-L-homocysteine + H2O <=> Adenosine + L-Homocysteine (R00192, EC 3.13.2.1). Catalysed by adenosylhomocysteinase: ahcY (SYNPCCN_1503).
(4) L-Serine + L-Homocysteine => L-Cystathionine. Reaction R01290. No gene is listed for this step.

## Further reactions
5'-Methylthioadenosine => S-Methyl-5-thio-D-ribose 1-phosphate. 5'-Methylthioadenosine + Orthophosphate <=> Adenine + S-Methyl-5-thio-D-ribose 1-phosphate (R01402, EC 2.4.2.28). Catalysed by 5'-methylthioadenosine phosphorylase: sll0135 (SYNPCCN_1996); purine-nucleoside/S-methyl-5'-thioadenosine phosphorylase / adenosine deaminase: slr1573 (SYNPCCN_3008).
S-Methyl-5-thio-D-ribose 1-phosphate <=> S-Methyl-5-thio-D-ribulose 1-phosphate (R04420, EC 5.3.1.23). Catalysed by methylthioribose-1-phosphate isomerase: mtnA (SYNPCCN_2028).
L-Aspartate 4-semialdehyde => L-Homocysteine. Hydrogen sulfide + L-Aspartate 4-semialdehyde + 2 Reduced ferredoxin + 2 H+ <=> L-Homocysteine + H2O + 2 Oxidized ferredoxin (R12505, EC 2.8.1.16). Catalysed by L-aspartate semialdehyde sulfurtransferase: slr0689 (SYNPCCN_0403); L-aspartate semialdehyde sulfurtransferase ferredoxin: slr2059 (SYNPCCN_1288).
2-Oxobutanoate <=> (S)-2-Aminobutanoate. (S)-2-Aminobutanoate + 2-Oxoglutarate <=> 2-Oxobutanoate + L-Glutamate (R10991, EC 2.6.1.42). Catalysed by branched-chain amino acid aminotransferase: ilvE (SYNPCCN_2827).
gamma-L-Glutamyl-L-2-aminobutyrate => Ophthalmate. ATP + gamma-L-Glutamyl-L-2-aminobutyrate + Glycine <=> ADP + Orthophosphate + Ophthalmate (R10994, EC 6.3.2.3). Catalysed by glutathione synthase: gshB (SYNPCCN_0958).
3-Sulfino-L-alanine => 3-Sulfinylpyruvate. 3-Sulfino-L-alanine + 2-Oxoglutarate <=> 3-Sulfinylpyruvate + L-Glutamate (R02619, EC 2.6.1.1). Catalysed by aspartate aminotransferase: aspC (SYNPCCN_2295).
L-Cysteine <=> Mercaptopyruvate. L-Cysteine + 2-Oxoglutarate <=> Mercaptopyruvate + Glutamate (R00896, EC 2.6.1.1). Catalysed by aspartate aminotransferase: aspC.
L-Cysteate <=> 3-Sulfopyruvate. L-Cysteate + 2-Oxoglutarate <=> 3-Sulfopyruvate + L-Glutamate (R02433, EC 2.6.1.1). Catalysed by aspartate aminotransferase: aspC.
3-Phosphonooxypyruvate <=> 3-Phospho-D-glycerate. 3-Phospho-D-glycerate + NAD+ <=> 3-Phosphonooxypyruvate + NADH + H+ (R01513, EC 1.1.1.95). Catalysed by D-3-phosphoglycerate dehydrogenase / 2-oxoglutarate reductase: slr2123 (SYNPCCN_1483), serA (SYNPCCN_1301).
O-Phospho-L-serine => L-Cysteine. O-Phospho-L-serine + Hydrogen sulfide <=> L-Cysteine + Orthophosphate (R07274, EC 2.5.1.47). Catalysed by cysteine synthase: cysM, cysK.
(2R)-3-Sulfolactate <=> 3-Sulfopyruvate. (2R)-3-Sulfolactate + NAD+ <=> 3-Sulfopyruvate + NADH + H+ (R07136, EC 1.1.1.37). Catalysed by malate dehydrogenase: citH (SYNPCCN_2505).

## Modules complete in this genome
Cysteine biosynthesis, serine => cysteine (M00021)
